modelPP_Humantransferin (edkerk/pcSecYeastSpecies): Reactions with no subsystem (part 37 of 128)
Organism: Komagataella phaffii GS115
18083 reactions and 849 genes.

6334. PAS_chr3_0225 Misfolding (PAS_chr3_0225_misfold_p)
   PAS_chr3_0225_folding → PAS_chr3_0225_misfolding  (peroxisome)

6335. PAS_chr3_0225 Misfolding (PAS_chr3_0225_degradation_misfolding_p)
   PAS_chr3_0225_misfolding → PAS_chr3_0225_subunit  (peroxisome)

6336. PAS_chr3_0226 folding into vm (PAS_chr3_0226_folding_vm)
   PAS_chr3_0226_peptide → PAS_chr3_0226_folding  (vacuolar membrane)

6337. PAS_chr3_0226 Misfolding (PAS_chr3_0226_misfold_vm)
   PAS_chr3_0226_folding → PAS_chr3_0226_misfolding  (vacuolar membrane)

6338. PAS_chr3_0226 Misfolding (PAS_chr3_0226_degradation_misfolding_vm)
   PAS_chr3_0226_misfolding → PAS_chr3_0226_subunit  (vacuolar membrane)

6339. PAS chr3 0236 ERAD misfold sec Kar2p complex (PAS_chr3_0236_misfold_ERAD_sec_Kar2p_complex)
   8 ATP + 8 H2O + PAS_chr3_0236 → 8 ADP + 8 Phosphate + 8 H+ + PAS_chr3_0236_misf  (endoplasmic reticulum)

6340. PAS_chr3_0236_ERAD2B
   PAS_chr3_0236_misf → PAS_chr3_0236_misf_G1  (endoplasmic reticulum)

6341. PAS_chr3_0236_ER no real function3 (PAS_chr3_0236_ERAD3B)
   PAS_chr3_0236_misf_G1 → PAS_chr3_0236_misf_G2  (endoplasmic reticulum)

6342. PAS_chr3_0236_ER no real function4 (PAS_chr3_0236_ERAD4B)
   PAS_chr3_0236_misf_G2 → PAS_chr3_0236_misf_G3  (endoplasmic reticulum)

6343. PAS chr3 0236 GPImisfoldII (PAS_chr3_0236_ERAD5B)
   PAS_chr3_0236_misf_G3 → PAS_chr3_0236_misf_G4  (endoplasmic reticulum)

6344. PAS chr3 0236 sec Ubc6p Ubc7p Hrd1p Hrd3p Der1p complex (PAS_chr3_0236_ERADM_sec_Ubc6p_Ubc7p_Hrd1p_Hrd3p_Der1p_complex)
   PAS_chr3_0236_misf_G4 → PAS_chr3_0236_misf_G5  (endoplasmic reticulum)

6345. PAS_chr3_0236_ERADM2_sec_Ubc6p_Ubc7p_Doa10p_complex
   PAS_chr3_0236_misf_G4 → PAS_chr3_0236_misf_G5  (endoplasmic reticulum)

6346. PAS_chr3_0236_cycle_accumulation
   PAS_chr3_0236_misf → PAS_chr3_0236_misf2  (endoplasmic reticulum)

6347. PAS chr3 0236 cycle accumulation sec acc kar2p complex (PAS_chr3_0236_cycle_accumulation_sec_acc_Kar2p_complex)
   80 ATP + 80 H2O + PAS_chr3_0236_misf2 → 80 ADP + 80 Phosphate + 80 H+ + PAS_chr3_0236_misfolding_acc  (endoplasmic reticulum)

6348. PAS chr3 0236 ERAD sec Dsk2p Rad23p Uba1p complex (PAS_chr3_0236_ERAD7C_sec_Dsk2p_Rad23p_Uba1p_complex)
   PAS_chr3_0236_misf_G6 → PAS_chr3_0236_misfolding  (cytoplasm)

6349. PAS_chr3_0236_degradation_misfolding_c
   PAS_chr3_0236_misfolding → PAS_chr3_0236_subunit  (cytoplasm)

6350. r_PAS_chr3_0236_subunit_degradation
   401 H2O + 401 ATP + PAS_chr3_0236_subunit → 401 H+ + 401 Phosphate + 9 L-Glutamine + 10 L-Glutamate + 401 ADP + 4 L-Methionine + 12 L-Serine + 24 L-Alanine + 7 L-Aspartate + 20 Glycine + 8 L-Asparagine + 12 L-Arginine + 8 L-Tryptophan + 26 L-Phenylalanine + 15 L-Lysine + 22 L-Tyrosine + 25 L-Threonine + 3 L-Cysteine + 41 L-Leucine + 10 L-Histidine + 22 L-Valine + 10 L-Proline + 22 L-Isoleucine  (cytoplasm)

6351. PAS_chr3_0236_COPII_TransM_ERGL1B_sec_Sec12p_Sar1p_Sec23p_Sec24p_Bet1p_Bos1p_complex Pre budding complex forming for soluble proteins (PAS_chr3_0236_COPII_TransM_ERGL1B_sec_Sec12p_Sar1p_Sec23p_Sec24p_Bet1p_Bos1p_complex)
   H2O + GTP + PAS_chr3_0236 → Phosphate + H+ + GDP + PAS_chr3_0236_COP_coated  (endoplasmic reticulum)

6352. PAS_chr3_0236_COPII_TransM_ERGL1B_sec_Sec12p_Sar1p_Shl23p_Lst1p_Bet1p_Bos1p_complex Pre budding complex forming for soluble proteins (PAS_chr3_0236_COPII_TransM_ERGL1B_sec_Sec12p_Sar1p_Shl23p_Lst1p_Bet1p_Bos1p_complex)
   H2O + GTP + PAS_chr3_0236 → Phosphate + H+ + GDP + PAS_chr3_0236_COP_coated  (endoplasmic reticulum)

6353. PAS_chr3_0236 Mature (PAS_chr3_0236_Mature)
   PAS_chr3_0236 → PAS_chr3_0236_mature  (Golgi)

6354. PAS_chr3_0244 folding into n (PAS_chr3_0244_folding_n)
   PAS_chr3_0244_peptide → PAS_chr3_0244_folding  (nucleus)

6355. PAS_chr3_0244 Misfolding (PAS_chr3_0244_misfold_n)
   PAS_chr3_0244_folding → PAS_chr3_0244_misfolding  (nucleus)

6356. PAS_chr3_0244 Misfolding (PAS_chr3_0244_degradation_misfolding_n)
   PAS_chr3_0244_misfolding → PAS_chr3_0244_subunit  (nucleus)

6357. PAS_chr3_0252_degradation_misfolding_c
   PAS_chr3_0252_misfolding → PAS_chr3_0252_subunit  (cytoplasm)

6358. r_PAS_chr3_0252_subunit_degradation
   565 H2O + 565 ATP + PAS_chr3_0252_subunit → 565 H+ + 565 Phosphate + 11 L-Glutamine + 18 L-Glutamate + 565 ADP + 9 L-Methionine + 27 L-Serine + 18 L-Alanine + 24 L-Aspartate + 34 Glycine + 27 L-Asparagine + 19 L-Arginine + 7 L-Tryptophan + 21 L-Phenylalanine + 22 L-Lysine + 22 L-Tyrosine + 24 L-Threonine + 4 L-Cysteine + 56 L-Leucine + 16 L-Histidine + 32 L-Valine + 15 L-Proline + 30 L-Isoleucine  (cytoplasm)

6359. PAS chr3 0252 M8 GLNG Golgi N linked glycosylation I sec Och1p complex (PAS_chr3_0252_GLNG_Golgi_N_linked_glycosylation_I_sec_Och1p_complex)
   GDP-D-mannose + PAS_chr3_0252_M8 → GDP + PAS_chr3_0252_M8_GNG_G1  (Golgi)

6360. PAS chr3 0252 M8 GLNG Golgi N linked glycosylation II sec MPOLI complex (PAS_chr3_0252_GLNG_Golgi_N_linked_glycosylation_II_sec_MPOLI_complex)
   1.8 GDP-D-mannose + PAS_chr3_0252_M8_GNG_G1 → 1.8 GDP + PAS_chr3_0252_M8_GNG_G2  (Golgi)

6361. PAS chr3 0252 M8 GLNG Golgi N linked glycosylation III sec MPoLII complex (PAS_chr3_0252_GLNG_Golgi_N_linked_glycosylation_III_sec_MPoLII_complex)
   6 GDP-D-mannose + PAS_chr3_0252_M8_GNG_G2 → 6 GDP + PAS_chr3_0252_M8_GNG_G3  (Golgi)

6362. PAS chr3 0252 M8 GLNG Golgi N linked glycosylation II sec Mnn2pA complex (PAS_chr3_0252_GLNG_Golgi_N_linked_glycosylation_II_sec_Mnn2pA_complex)
   0.2 GDP-D-mannose + PAS_chr3_0252_M8_GNG_G3 → 0.2 GDP + PAS_chr3_0252_M8_GNG_G4  (Golgi)

6363. PAS_chr3_0252_M8_GNG_G4 Mature (PAS_chr3_0252_Mature)
   PAS_chr3_0252_M8_GNG_G4 → PAS_chr3_0252_M8_GNG_G4_mature  (Golgi)

6364. PAS chr3 0252 M8 GLNG Golgi N linked glycosylation II sec Mnn2pB complex (PAS_chr3_0252_GLNG_Golgi_N_linked_glycosylation_II_sec_Mnn2pB_complex)
   0.2 GDP-D-mannose + PAS_chr3_0252_M8_GNG_G3 → 0.2 GDP + PAS_chr3_0252_M8_GNG_G4  (Golgi)

6365. PAS chr3 0252 M8 GLNG Golgi N linked glycosylation II sec Mnn2pC complex (PAS_chr3_0252_GLNG_Golgi_N_linked_glycosylation_II_sec_Mnn2pC_complex)
   0.2 GDP-D-mannose + PAS_chr3_0252_M8_GNG_G3 → 0.2 GDP + PAS_chr3_0252_M8_GNG_G4  (Golgi)

6366. PAS_chr3_0255 folding into m (PAS_chr3_0255_folding_m)
   PAS_chr3_0255_peptide → PAS_chr3_0255_folding  (mitochondrion)

6367. PAS_chr3_0255 Misfolding (PAS_chr3_0255_misfold_m)
   PAS_chr3_0255_folding → PAS_chr3_0255_misfolding  (mitochondrion)

6368. PAS_chr3_0255 Misfolding (PAS_chr3_0255_degradation_misfolding_m)
   PAS_chr3_0255_misfolding → PAS_chr3_0255_subunit  (mitochondrion)

6369. PAS_chr3_0264 folding into m (PAS_chr3_0264_folding_m)
   PAS_chr3_0264_peptide → PAS_chr3_0264_folding  (mitochondrion)

6370. PAS_chr3_0264 Misfolding (PAS_chr3_0264_misfold_m)
   PAS_chr3_0264_folding → PAS_chr3_0264_misfolding  (mitochondrion)

6371. PAS_chr3_0264 Misfolding (PAS_chr3_0264_degradation_misfolding_m)
   PAS_chr3_0264_misfolding → PAS_chr3_0264_subunit  (mitochondrion)

6372. PAS chr3 0271 ERAD misfold sec Kar2p complex (PAS_chr3_0271_misfold_ERAD_sec_Kar2p_complex)
   14 ATP + 14 H2O + PAS_chr3_0271 → 14 ADP + 14 Phosphate + 14 H+ + PAS_chr3_0271_misf  (endoplasmic reticulum)

6373. PAS_chr3_0271_ERAD2B
   PAS_chr3_0271_misf → PAS_chr3_0271_misf_G1  (endoplasmic reticulum)

6374. PAS_chr3_0271_ER no real function3 (PAS_chr3_0271_ERAD3B)
   PAS_chr3_0271_misf_G1 → PAS_chr3_0271_misf_G2  (endoplasmic reticulum)

6375. PAS_chr3_0271_ER no real function4 (PAS_chr3_0271_ERAD4B)
   PAS_chr3_0271_misf_G2 → PAS_chr3_0271_misf_G3  (endoplasmic reticulum)

6376. PAS chr3 0271 GPImisfoldII (PAS_chr3_0271_ERAD5B)
   PAS_chr3_0271_misf_G3 → PAS_chr3_0271_misf_G4  (endoplasmic reticulum)

6377. PAS chr3 0271 sec Ubc6p Ubc7p Hrd1p Hrd3p Der1p complex (PAS_chr3_0271_ERADM_sec_Ubc6p_Ubc7p_Hrd1p_Hrd3p_Der1p_complex)
   PAS_chr3_0271_misf_G4 → PAS_chr3_0271_misf_G5  (endoplasmic reticulum)

6378. PAS_chr3_0271_ERADM2_sec_Ubc6p_Ubc7p_Doa10p_complex
   PAS_chr3_0271_misf_G4 → PAS_chr3_0271_misf_G5  (endoplasmic reticulum)

6379. PAS_chr3_0271_cycle_accumulation
   PAS_chr3_0271_misf → PAS_chr3_0271_misf2  (endoplasmic reticulum)

6380. PAS chr3 0271 cycle accumulation sec acc kar2p complex (PAS_chr3_0271_cycle_accumulation_sec_acc_Kar2p_complex)
   140 ATP + 140 H2O + PAS_chr3_0271_misf2 → 140 ADP + 140 Phosphate + 140 H+ + PAS_chr3_0271_misfolding_acc  (endoplasmic reticulum)

6381. PAS chr3 0271 ERAD sec Dsk2p Rad23p Uba1p complex (PAS_chr3_0271_ERAD7C_sec_Dsk2p_Rad23p_Uba1p_complex)
   PAS_chr3_0271_misf_G6 → PAS_chr3_0271_misfolding  (cytoplasm)

6382. PAS_chr3_0271_degradation_misfolding_c
   PAS_chr3_0271_misfolding → PAS_chr3_0271_subunit  (cytoplasm)

6383. r_PAS_chr3_0271_subunit_degradation
   703 H2O + 703 ATP + PAS_chr3_0271_subunit → 703 H+ + 703 Phosphate + 16 L-Glutamine + 24 L-Glutamate + 703 ADP + 10 L-Methionine + 39 L-Serine + 30 L-Alanine + 21 L-Aspartate + 29 Glycine + 24 L-Asparagine + 21 L-Arginine + 13 L-Tryptophan + 38 L-Phenylalanine + 47 L-Lysine + 28 L-Tyrosine + 35 L-Threonine + 5 L-Cysteine + 58 L-Leucine + 8 L-Histidine + 30 L-Valine + 21 L-Proline + 45 L-Isoleucine  (cytoplasm)

6384. PAS_chr3_0271_COPII_TransM_ERGL1B_sec_Sec12p_Sar1p_Sec23p_Sec24p_Bet1p_Bos1p_complex Pre budding complex forming for soluble proteins (PAS_chr3_0271_COPII_TransM_ERGL1B_sec_Sec12p_Sar1p_Sec23p_Sec24p_Bet1p_Bos1p_complex)
   H2O + GTP + PAS_chr3_0271 → Phosphate + H+ + GDP + PAS_chr3_0271_COP_coated  (endoplasmic reticulum)

6385. PAS_chr3_0271_COPII_TransM_ERGL1B_sec_Sec12p_Sar1p_Shl23p_Lst1p_Bet1p_Bos1p_complex Pre budding complex forming for soluble proteins (PAS_chr3_0271_COPII_TransM_ERGL1B_sec_Sec12p_Sar1p_Shl23p_Lst1p_Bet1p_Bos1p_complex)
   H2O + GTP + PAS_chr3_0271 → Phosphate + H+ + GDP + PAS_chr3_0271_COP_coated  (endoplasmic reticulum)

6386. PAS_chr3_0271 Mature (PAS_chr3_0271_Mature)
   PAS_chr3_0271 → PAS_chr3_0271_mature  (Golgi)

6387. PAS chr3 0282 ERAD misfold sec Kar2p complex (PAS_chr3_0282_misfold_ERAD_sec_Kar2p_complex)
   17 ATP + 17 H2O + PAS_chr3_0282 → 17 ADP + 17 Phosphate + 17 H+ + PAS_chr3_0282_misf  (endoplasmic reticulum)

6388. PAS_chr3_0282_ERAD2B
   PAS_chr3_0282_misf → PAS_chr3_0282_misf_G1  (endoplasmic reticulum)

6389. PAS_chr3_0282_ER no real function3 (PAS_chr3_0282_ERAD3B)
   PAS_chr3_0282_misf_G1 → PAS_chr3_0282_misf_G2  (endoplasmic reticulum)

6390. PAS_chr3_0282_ER no real function4 (PAS_chr3_0282_ERAD4B)
   PAS_chr3_0282_misf_G2 → PAS_chr3_0282_misf_G3  (endoplasmic reticulum)

6391. PAS chr3 0282 GPImisfoldII (PAS_chr3_0282_ERAD5B)
   PAS_chr3_0282_misf_G3 → PAS_chr3_0282_misf_G4  (endoplasmic reticulum)

6392. PAS_chr3_0282_Survaliancecplx formation of misfoled protein_Yos9p_Hrd3p_Hrd1p_Usa1p_Der1p (PAS_chr3_0282_ERADL_sec_Ubc6p_Ubc7p_Yos9p_Hrd1p_Hrd3p_Der1p_Usa1p_complex)
   PAS_chr3_0282_misf_G4 → PAS_chr3_0282_misf_G5  (endoplasmic reticulum)

6393. PAS_chr3_0282_cycle_accumulation
   PAS_chr3_0282_misf → PAS_chr3_0282_misf2  (endoplasmic reticulum)

6394. PAS chr3 0282 cycle accumulation sec acc kar2p complex (PAS_chr3_0282_cycle_accumulation_sec_acc_Kar2p_complex)
   170 ATP + 170 H2O + PAS_chr3_0282_misf2 → 170 ADP + 170 Phosphate + 170 H+ + PAS_chr3_0282_misfolding_acc  (endoplasmic reticulum)

6395. PAS chr3 0282 ERAD sec Dsk2p Rad23p Uba1p complex (PAS_chr3_0282_ERAD7C_sec_Dsk2p_Rad23p_Uba1p_complex)
   PAS_chr3_0282_misf_G6 → PAS_chr3_0282_misfolding  (cytoplasm)

6396. PAS_chr3_0282_degradation_misfolding_c
   PAS_chr3_0282_misfolding → PAS_chr3_0282_subunit  (cytoplasm)

6397. r_PAS_chr3_0282_subunit_degradation
   848 H2O + 848 ATP + PAS_chr3_0282_subunit → 848 H+ + 848 Phosphate + 17 L-Glutamine + 23 L-Glutamate + 848 ADP + 24 L-Methionine + 57 L-Serine + 58 L-Alanine + 19 L-Aspartate + 57 Glycine + 18 L-Asparagine + 13 L-Arginine + 15 L-Tryptophan + 38 L-Phenylalanine + 25 L-Lysine + 32 L-Tyrosine + 48 L-Threonine + 12 L-Cysteine + 69 L-Leucine + 13 L-Histidine + 46 L-Valine + 20 L-Proline + 50 L-Isoleucine  (cytoplasm)

6398. PAS_chr3_0282_COPII_TransM_ERGL1B_sec_Sec12p_Sar1p_Sec23p_Sec24p_Bet1p_Bos1p_complex Pre budding complex forming for soluble proteins (PAS_chr3_0282_COPII_TransM_ERGL1B_sec_Sec12p_Sar1p_Sec23p_Sec24p_Bet1p_Bos1p_complex)
   H2O + GTP + PAS_chr3_0282 → Phosphate + H+ + GDP + PAS_chr3_0282_COP_coated  (endoplasmic reticulum)

6399. PAS_chr3_0282_COPII_TransM_ERGL1B_sec_Sec12p_Sar1p_Shl23p_Lst1p_Bet1p_Bos1p_complex Pre budding complex forming for soluble proteins (PAS_chr3_0282_COPII_TransM_ERGL1B_sec_Sec12p_Sar1p_Shl23p_Lst1p_Bet1p_Bos1p_complex)
   H2O + GTP + PAS_chr3_0282 → Phosphate + H+ + GDP + PAS_chr3_0282_COP_coated  (endoplasmic reticulum)

6400. PAS_chr3_0282 Mature (PAS_chr3_0282_Mature)
   PAS_chr3_0282 → PAS_chr3_0282_mature  (Golgi)

6401. PAS chr3 0291 GPI G6 ERAD sec Dsk2p Rad23p Uba1p complex (PAS_chr3_0291_ERAD7C_sec_Dsk2p_Rad23p_Uba1p_complex)
   PAS_chr3_0291_GPI_G6_misf_G6 → PAS_chr3_0291_misfolding  (cytoplasm)

6402. PAS_chr3_0291_degradation_misfolding_c
   PAS_chr3_0291_misfolding → PAS_chr3_0291_subunit  (cytoplasm)

6403. r_PAS_chr3_0291_subunit_degradation
   474 H2O + 474 ATP + PAS_chr3_0291_subunit → 474 H+ + 474 Phosphate + 11 L-Glutamine + 6 L-Glutamate + 474 ADP + 14 L-Methionine + 23 L-Serine + 31 L-Alanine + 16 L-Aspartate + 30 Glycine + 13 L-Asparagine + 18 L-Arginine + 11 L-Tryptophan + 17 L-Phenylalanine + 20 L-Lysine + 16 L-Tyrosine + 20 L-Threonine + 6 L-Cysteine + 48 L-Leucine + 5 L-Histidine + 21 L-Valine + 17 L-Proline + 23 L-Isoleucine  (cytoplasm)

6404. PAS_chr3_0291_GPI_G6 Mature (PAS_chr3_0291_Mature)
   PAS_chr3_0291_GPI_G6 → PAS_chr3_0291_GPI_G6_mature  (Golgi)

6405. PAS_chr3_0295 folding into vm (PAS_chr3_0295_folding_vm)
   PAS_chr3_0295_peptide → PAS_chr3_0295_folding  (vacuolar membrane)

6406. PAS_chr3_0295 Misfolding (PAS_chr3_0295_misfold_vm)
   PAS_chr3_0295_folding → PAS_chr3_0295_misfolding  (vacuolar membrane)

6407. PAS_chr3_0295 Misfolding (PAS_chr3_0295_degradation_misfolding_vm)
   PAS_chr3_0295_misfolding → PAS_chr3_0295_subunit  (vacuolar membrane)

6408. PAS chr3 0305 ERAD misfold sec Kar2p complex (PAS_chr3_0305_misfold_ERAD_sec_Kar2p_complex)
   8 ATP + 8 H2O + PAS_chr3_0305 → 8 ADP + 8 Phosphate + 8 H+ + PAS_chr3_0305_misf  (endoplasmic reticulum)

6409. PAS_chr3_0305_ERAD2B
   PAS_chr3_0305_misf → PAS_chr3_0305_misf_G1  (endoplasmic reticulum)

6410. PAS_chr3_0305_ER no real function3 (PAS_chr3_0305_ERAD3B)
   PAS_chr3_0305_misf_G1 → PAS_chr3_0305_misf_G2  (endoplasmic reticulum)

6411. PAS_chr3_0305_ER no real function4 (PAS_chr3_0305_ERAD4B)
   PAS_chr3_0305_misf_G2 → PAS_chr3_0305_misf_G3  (endoplasmic reticulum)

6412. PAS chr3 0305 GPImisfoldII (PAS_chr3_0305_ERAD5B)
   PAS_chr3_0305_misf_G3 → PAS_chr3_0305_misf_G4  (endoplasmic reticulum)

6413. PAS_chr3_0305_Survaliancecplx formation of misfoled protein_Yos9p_Hrd3p_Hrd1p_Usa1p_Der1p (PAS_chr3_0305_ERADL_sec_Ubc6p_Ubc7p_Yos9p_Hrd1p_Hrd3p_Der1p_Usa1p_complex)
   PAS_chr3_0305_misf_G4 → PAS_chr3_0305_misf_G5  (endoplasmic reticulum)

6414. PAS_chr3_0305_cycle_accumulation
   PAS_chr3_0305_misf → PAS_chr3_0305_misf2  (endoplasmic reticulum)

6415. PAS chr3 0305 cycle accumulation sec acc kar2p complex (PAS_chr3_0305_cycle_accumulation_sec_acc_Kar2p_complex)
   80 ATP + 80 H2O + PAS_chr3_0305_misf2 → 80 ADP + 80 Phosphate + 80 H+ + PAS_chr3_0305_misfolding_acc  (endoplasmic reticulum)

6416. PAS chr3 0305 ERAD sec Dsk2p Rad23p Uba1p complex (PAS_chr3_0305_ERAD7C_sec_Dsk2p_Rad23p_Uba1p_complex)
   PAS_chr3_0305_misf_G6 → PAS_chr3_0305_misfolding  (cytoplasm)

6417. PAS_chr3_0305_degradation_misfolding_c
   PAS_chr3_0305_misfolding → PAS_chr3_0305_subunit  (cytoplasm)

6418. r_PAS_chr3_0305_subunit_degradation
   405 H2O + 405 ATP + PAS_chr3_0305_subunit → 405 H+ + 405 Phosphate + 8 L-Glutamine + 10 L-Glutamate + 405 ADP + 8 L-Methionine + 20 L-Serine + 17 L-Alanine + 21 L-Aspartate + 16 Glycine + 15 L-Asparagine + 14 L-Arginine + 6 L-Tryptophan + 16 L-Phenylalanine + 25 L-Lysine + 14 L-Tyrosine + 15 L-Threonine + 3 L-Cysteine + 42 L-Leucine + 10 L-Histidine + 25 L-Valine + 11 L-Proline + 17 L-Isoleucine  (cytoplasm)

6419. PAS_chr3_0305_s_COPII_normal_ERGL1A_sec_Sec12p_Sar1p_Sec23p_Sec24p_Erv29p_Bet1p_Bos1p_complex Pre budding complex forming for soluble proteins (PAS_chr3_0305_COPII_normal_ERGL1A_sec_Sec12p_Sar1p_Sec23p_Sec24p_Erv29p_Bet1p_Bos1p_complex)
   H2O + GTP + PAS_chr3_0305 → Phosphate + H+ + GDP + PAS_chr3_0305_COP_coated  (endoplasmic reticulum)

6420. PAS_chr3_0305_s_COPII_normal_ERGL1A_sec_Sec12p_Sar1p_Shl23p_Lst1p_Erv29p_Bet1p_Bos1p_complex Pre budding complex forming for soluble proteins (PAS_chr3_0305_COPII_normal_ERGL1A_sec_Sec12p_Sar1p_Shl23p_Lst1p_Erv29p_Bet1p_Bos1p_complex)
   H2O + GTP + PAS_chr3_0305 → Phosphate + H+ + GDP + PAS_chr3_0305_COP_coated  (endoplasmic reticulum)

6421. PAS_chr3_0305 Mature (PAS_chr3_0305_Mature)
   PAS_chr3_0305 → PAS_chr3_0305_mature  (Golgi)

6422. PAS_chr3_0305_mature_GLER3_final demand (PAS_chr3_0305_GLER3_Final_demand)
   PAS_chr3_0305_mature → PAS_chr3_0305_folding  (endoplasmic reticulum)

6423. PAS chr3 0306 GPI G6 ERAD sec Dsk2p Rad23p Uba1p complex (PAS_chr3_0306_ERAD7C_sec_Dsk2p_Rad23p_Uba1p_complex)
   PAS_chr3_0306_GPI_G6_misf_G6 → PAS_chr3_0306_misfolding  (cytoplasm)

6424. PAS_chr3_0306_degradation_misfolding_c
   PAS_chr3_0306_misfolding → PAS_chr3_0306_subunit  (cytoplasm)

6425. r_PAS_chr3_0306_subunit_degradation
   750 H2O + 750 ATP + PAS_chr3_0306_subunit → 750 H+ + 750 Phosphate + 11 L-Glutamine + 38 L-Glutamate + 750 ADP + 14 L-Methionine + 49 L-Serine + 33 L-Alanine + 36 L-Aspartate + 31 Glycine + 36 L-Asparagine + 29 L-Arginine + 6 L-Tryptophan + 26 L-Phenylalanine + 33 L-Lysine + 34 L-Tyrosine + 33 L-Threonine + 17 L-Cysteine + 43 L-Leucine + 7 L-Histidine + 36 L-Valine + 30 L-Proline + 36 L-Isoleucine  (cytoplasm)

6426. PAS_chr3_0306_GPI_G6 Mature (PAS_chr3_0306_Mature)
   PAS_chr3_0306_GPI_G6 → PAS_chr3_0306_GPI_G6_mature  (Golgi)

6427. PAS_chr3_0317_degradation_misfolding_c
   PAS_chr3_0317_misfolding → PAS_chr3_0317_subunit  (cytoplasm)

6428. r_PAS_chr3_0317_subunit_degradation
   574 H2O + 574 ATP + PAS_chr3_0317_subunit → 574 H+ + 574 Phosphate + 12 L-Glutamine + 32 L-Glutamate + 574 ADP + 10 L-Methionine + 27 L-Serine + 22 L-Alanine + 31 L-Aspartate + 20 Glycine + 17 L-Asparagine + 20 L-Arginine + 3 L-Tryptophan + 23 L-Phenylalanine + 30 L-Lysine + 19 L-Tyrosine + 23 L-Threonine + 10 L-Cysteine + 54 L-Leucine + 12 L-Histidine + 29 L-Valine + 19 L-Proline + 30 L-Isoleucine  (cytoplasm)

6429. PAS chr3 0317 OG M1 GLOG Golgi O linked manosylation I sec KTR complex (PAS_chr3_0317_GLOG_Golgi_O_linked_manosylation_I_sec_KTR_complex)
   4 GDP-D-mannose + PAS_chr3_0317_OG_M1 → 4 GDP + PAS_chr3_0317_OG_M1_GOG_G1  (Golgi)

6430. PAS_chr3_0317_OG_M1_GOG_G1 Mature (PAS_chr3_0317_Mature)
   PAS_chr3_0317_OG_M1_GOG_G1 → PAS_chr3_0317_OG_M1_GOG_G1_mature  (Golgi)

6431. PAS_chr3_0317_OG_M1_GOG_G1_mature_GLER3_final demand (PAS_chr3_0317_GLER3_Final_demand)
   PAS_chr3_0317_mature → PAS_chr3_0317_folding  (endoplasmic reticulum)

6432. PAS_chr3_0357_degradation_misfolding_c
   PAS_chr3_0357_misfolding → PAS_chr3_0357_subunit  (cytoplasm)

6433. r_PAS_chr3_0357_subunit_degradation
   634 H2O + 634 ATP + PAS_chr3_0357_subunit → 634 H+ + 634 Phosphate + 12 L-Glutamine + 21 L-Glutamate + 634 ADP + 10 L-Methionine + 31 L-Serine + 35 L-Alanine + 22 L-Aspartate + 35 Glycine + 27 L-Asparagine + 26 L-Arginine + 11 L-Tryptophan + 28 L-Phenylalanine + 24 L-Lysine + 18 L-Tyrosine + 27 L-Threonine + 7 L-Cysteine + 54 L-Leucine + 10 L-Histidine + 30 L-Valine + 27 L-Proline + 34 L-Isoleucine  (cytoplasm)

6434. PAS chr3 0357 M8 GLNG Golgi N linked glycosylation I sec Och1p complex (PAS_chr3_0357_GLNG_Golgi_N_linked_glycosylation_I_sec_Och1p_complex)
   2 GDP-D-mannose + PAS_chr3_0357_M8 → 2 GDP + PAS_chr3_0357_M8_GNG_G1  (Golgi)

6435. PAS chr3 0357 M8 GLNG Golgi N linked glycosylation II sec MPOLI complex (PAS_chr3_0357_GLNG_Golgi_N_linked_glycosylation_II_sec_MPOLI_complex)
   3.6 GDP-D-mannose + PAS_chr3_0357_M8_GNG_G1 → 3.6 GDP + PAS_chr3_0357_M8_GNG_G2  (Golgi)

6436. PAS chr3 0357 M8 GLNG Golgi N linked glycosylation III sec MPoLII complex (PAS_chr3_0357_GLNG_Golgi_N_linked_glycosylation_III_sec_MPoLII_complex)
   12 GDP-D-mannose + PAS_chr3_0357_M8_GNG_G2 → 12 GDP + PAS_chr3_0357_M8_GNG_G3  (Golgi)

6437. PAS chr3 0357 M8 GLNG Golgi N linked glycosylation II sec Mnn2pA complex (PAS_chr3_0357_GLNG_Golgi_N_linked_glycosylation_II_sec_Mnn2pA_complex)
   0.4 GDP-D-mannose + PAS_chr3_0357_M8_GNG_G3 → 0.4 GDP + PAS_chr3_0357_M8_GNG_G4  (Golgi)

6438. PAS_chr3_0357_M8_GNG_G4 Mature (PAS_chr3_0357_Mature)
   PAS_chr3_0357_M8_GNG_G4 → PAS_chr3_0357_M8_GNG_G4_mature  (Golgi)

6439. PAS chr3 0357 M8 GLNG Golgi N linked glycosylation II sec Mnn2pB complex (PAS_chr3_0357_GLNG_Golgi_N_linked_glycosylation_II_sec_Mnn2pB_complex)
   0.4 GDP-D-mannose + PAS_chr3_0357_M8_GNG_G3 → 0.4 GDP + PAS_chr3_0357_M8_GNG_G4  (Golgi)

6440. PAS chr3 0357 M8 GLNG Golgi N linked glycosylation II sec Mnn2pC complex (PAS_chr3_0357_GLNG_Golgi_N_linked_glycosylation_II_sec_Mnn2pC_complex)
   0.4 GDP-D-mannose + PAS_chr3_0357_M8_GNG_G3 → 0.4 GDP + PAS_chr3_0357_M8_GNG_G4  (Golgi)

6441. PAS_chr3_0365 folding into m (PAS_chr3_0365_folding_m)
   PAS_chr3_0365_peptide → PAS_chr3_0365_folding  (mitochondrion)

6442. PAS_chr3_0365 Misfolding (PAS_chr3_0365_misfold_m)
   PAS_chr3_0365_folding → PAS_chr3_0365_misfolding  (mitochondrion)

6443. PAS_chr3_0365 Misfolding (PAS_chr3_0365_degradation_misfolding_m)
   PAS_chr3_0365_misfolding → PAS_chr3_0365_subunit  (mitochondrion)

6444. PAS_chr3_0368_degradation_misfolding_c
   PAS_chr3_0368_misfolding → PAS_chr3_0368_subunit  (cytoplasm)

6445. r_PAS_chr3_0368_subunit_degradation
   1554 H2O + 1554 ATP + PAS_chr3_0368_subunit → 1554 H+ + 1554 Phosphate + 39 L-Glutamine + 78 L-Glutamate + 1554 ADP + 33 L-Methionine + 90 L-Serine + 79 L-Alanine + 61 L-Aspartate + 68 Glycine + 41 L-Asparagine + 38 L-Arginine + 15 L-Tryptophan + 66 L-Phenylalanine + 81 L-Lysine + 36 L-Tyrosine + 66 L-Threonine + 20 L-Cysteine + 126 L-Leucine + 27 L-Histidine + 80 L-Valine + 64 L-Proline + 89 L-Isoleucine  (cytoplasm)

6446. PAS chr3 0368 OG M1 M8 GLNG Golgi N linked glycosylation I sec Och1p complex (PAS_chr3_0368_GLNG_Golgi_N_linked_glycosylation_I_sec_Och1p_complex)
   2 GDP-D-mannose + PAS_chr3_0368_OG_M1_M8 → 2 GDP + PAS_chr3_0368_OG_M1_M8_GNG_G1  (Golgi)

6447. PAS chr3 0368 OG M1 M8 GLNG Golgi N linked glycosylation II sec MPOLI complex (PAS_chr3_0368_GLNG_Golgi_N_linked_glycosylation_II_sec_MPOLI_complex)
   3.6 GDP-D-mannose + PAS_chr3_0368_OG_M1_M8_GNG_G1 → 3.6 GDP + PAS_chr3_0368_OG_M1_M8_GNG_G2  (Golgi)

6448. PAS chr3 0368 OG M1 M8 GLNG Golgi N linked glycosylation III sec MPoLII complex (PAS_chr3_0368_GLNG_Golgi_N_linked_glycosylation_III_sec_MPoLII_complex)
   12 GDP-D-mannose + PAS_chr3_0368_OG_M1_M8_GNG_G2 → 12 GDP + PAS_chr3_0368_OG_M1_M8_GNG_G3  (Golgi)

6449. PAS chr3 0368 OG M1 M8 GLNG Golgi N linked glycosylation II sec Mnn2pA complex (PAS_chr3_0368_GLNG_Golgi_N_linked_glycosylation_II_sec_Mnn2pA_complex)
   0.4 GDP-D-mannose + PAS_chr3_0368_OG_M1_M8_GNG_G3 → 0.4 GDP + PAS_chr3_0368_OG_M1_M8_GNG_G4  (Golgi)

6450. PAS chr3 0368 OG M1 M8 GNG G4 GLOG Golgi O linked manosylation I sec KTR complex (PAS_chr3_0368_GLOG_Golgi_O_linked_manosylation_I_sec_KTR_complex)
   2 GDP-D-mannose + PAS_chr3_0368_OG_M1_M8_GNG_G4 → 2 GDP + PAS_chr3_0368_OG_M1_M8_GNG_G4_GOG_G1  (Golgi)

6451. PAS_chr3_0368_OG_M1_M8_GNG_G4_GOG_G1 Mature (PAS_chr3_0368_Mature)
   PAS_chr3_0368_OG_M1_M8_GNG_G4_GOG_G1 → PAS_chr3_0368_OG_M1_M8_GNG_G4_GOG_G1_mature  (Golgi)

6452. PAS chr3 0368 OG M1 M8 GLNG Golgi N linked glycosylation II sec Mnn2pB complex (PAS_chr3_0368_GLNG_Golgi_N_linked_glycosylation_II_sec_Mnn2pB_complex)
   0.4 GDP-D-mannose + PAS_chr3_0368_OG_M1_M8_GNG_G3 → 0.4 GDP + PAS_chr3_0368_OG_M1_M8_GNG_G4  (Golgi)

6453. PAS chr3 0368 OG M1 M8 GLNG Golgi N linked glycosylation II sec Mnn2pC complex (PAS_chr3_0368_GLNG_Golgi_N_linked_glycosylation_II_sec_Mnn2pC_complex)
   0.4 GDP-D-mannose + PAS_chr3_0368_OG_M1_M8_GNG_G3 → 0.4 GDP + PAS_chr3_0368_OG_M1_M8_GNG_G4  (Golgi)

6454. PAS chr3 0369 GPI G6 ERAD sec Dsk2p Rad23p Uba1p complex (PAS_chr3_0369_ERAD7C_sec_Dsk2p_Rad23p_Uba1p_complex)
   PAS_chr3_0369_GPI_G6_misf_G6 → PAS_chr3_0369_misfolding  (cytoplasm)

6455. PAS_chr3_0369_degradation_misfolding_c
   PAS_chr3_0369_misfolding → PAS_chr3_0369_subunit  (cytoplasm)

6456. r_PAS_chr3_0369_subunit_degradation
   643 H2O + 643 ATP + PAS_chr3_0369_subunit → 643 H+ + 643 Phosphate + 13 L-Glutamine + 11 L-Glutamate + 643 ADP + 6 L-Methionine + 44 L-Serine + 23 L-Alanine + 12 L-Aspartate + 25 Glycine + 25 L-Asparagine + 18 L-Arginine + 10 L-Tryptophan + 39 L-Phenylalanine + 20 L-Lysine + 22 L-Tyrosine + 32 L-Threonine + 8 L-Cysteine + 81 L-Leucine + 10 L-Histidine + 42 L-Valine + 22 L-Proline + 33 L-Isoleucine  (cytoplasm)

6457. PAS_chr3_0369_GPI_G6 Mature (PAS_chr3_0369_Mature)
   PAS_chr3_0369_GPI_G6 → PAS_chr3_0369_GPI_G6_mature  (Golgi)

6458. PAS_chr3_0371_degradation_misfolding_c
   PAS_chr3_0371_misfolding → PAS_chr3_0371_subunit  (cytoplasm)

6459. r_PAS_chr3_0371_subunit_degradation
   497 H2O + 497 ATP + PAS_chr3_0371_subunit → 497 H+ + 497 Phosphate + 14 L-Glutamine + 31 L-Glutamate + 497 ADP + 14 L-Methionine + 16 L-Serine + 34 L-Alanine + 24 L-Aspartate + 32 Glycine + 12 L-Asparagine + 15 L-Arginine + 5 L-Tryptophan + 16 L-Phenylalanine + 30 L-Lysine + 26 L-Tyrosine + 26 L-Threonine + 2 L-Cysteine + 25 L-Leucine + 9 L-Histidine + 29 L-Valine + 13 L-Proline + 11 L-Isoleucine  (cytoplasm)

6460. PAS chr3 0371 M8 GLNG Golgi N linked glycosylation I sec Och1p complex (PAS_chr3_0371_GLNG_Golgi_N_linked_glycosylation_I_sec_Och1p_complex)
   GDP-D-mannose + PAS_chr3_0371_M8 → GDP + PAS_chr3_0371_M8_GNG_G1  (Golgi)

6461. PAS chr3 0371 M8 GLNG Golgi N linked glycosylation II sec MPOLI complex (PAS_chr3_0371_GLNG_Golgi_N_linked_glycosylation_II_sec_MPOLI_complex)
   1.8 GDP-D-mannose + PAS_chr3_0371_M8_GNG_G1 → 1.8 GDP + PAS_chr3_0371_M8_GNG_G2  (Golgi)

6462. PAS chr3 0371 M8 GLNG Golgi N linked glycosylation III sec MPoLII complex (PAS_chr3_0371_GLNG_Golgi_N_linked_glycosylation_III_sec_MPoLII_complex)
   6 GDP-D-mannose + PAS_chr3_0371_M8_GNG_G2 → 6 GDP + PAS_chr3_0371_M8_GNG_G3  (Golgi)

6463. PAS chr3 0371 M8 GLNG Golgi N linked glycosylation II sec Mnn2pA complex (PAS_chr3_0371_GLNG_Golgi_N_linked_glycosylation_II_sec_Mnn2pA_complex)
   0.2 GDP-D-mannose + PAS_chr3_0371_M8_GNG_G3 → 0.2 GDP + PAS_chr3_0371_M8_GNG_G4  (Golgi)

6464. PAS_chr3_0371_M8_GNG_G4 Mature (PAS_chr3_0371_Mature)
   PAS_chr3_0371_M8_GNG_G4 → PAS_chr3_0371_M8_GNG_G4_mature  (Golgi)

6465. PAS chr3 0371 M8 GLNG Golgi N linked glycosylation II sec Mnn2pB complex (PAS_chr3_0371_GLNG_Golgi_N_linked_glycosylation_II_sec_Mnn2pB_complex)
   0.2 GDP-D-mannose + PAS_chr3_0371_M8_GNG_G3 → 0.2 GDP + PAS_chr3_0371_M8_GNG_G4  (Golgi)

6466. PAS chr3 0371 M8 GLNG Golgi N linked glycosylation II sec Mnn2pC complex (PAS_chr3_0371_GLNG_Golgi_N_linked_glycosylation_II_sec_Mnn2pC_complex)
   0.2 GDP-D-mannose + PAS_chr3_0371_M8_GNG_G3 → 0.2 GDP + PAS_chr3_0371_M8_GNG_G4  (Golgi)

6467. PAS_chr3_0371_M8_GNG_G4_mature_GLER3_final demand (PAS_chr3_0371_GLER3_Final_demand)
   PAS_chr3_0371_mature → PAS_chr3_0371_folding  (endoplasmic reticulum)

6468. PAS chr3 0386 ERAD misfold sec Kar2p complex (PAS_chr3_0386_misfold_ERAD_sec_Kar2p_complex)
   10 ATP + 10 H2O + PAS_chr3_0386 → 10 ADP + 10 Phosphate + 10 H+ + PAS_chr3_0386_misf  (endoplasmic reticulum)

6469. PAS_chr3_0386_ERAD2B
   PAS_chr3_0386_misf → PAS_chr3_0386_misf_G1  (endoplasmic reticulum)

6470. PAS_chr3_0386_ER no real function3 (PAS_chr3_0386_ERAD3B)
   PAS_chr3_0386_misf_G1 → PAS_chr3_0386_misf_G2  (endoplasmic reticulum)

6471. PAS_chr3_0386_ER no real function4 (PAS_chr3_0386_ERAD4B)
   PAS_chr3_0386_misf_G2 → PAS_chr3_0386_misf_G3  (endoplasmic reticulum)

6472. PAS chr3 0386 GPImisfoldII (PAS_chr3_0386_ERAD5B)
   PAS_chr3_0386_misf_G3 → PAS_chr3_0386_misf_G4  (endoplasmic reticulum)

6473. PAS chr3 0386 sec Ubc6p Ubc7p Hrd1p Hrd3p Der1p complex (PAS_chr3_0386_ERADM_sec_Ubc6p_Ubc7p_Hrd1p_Hrd3p_Der1p_complex)
   PAS_chr3_0386_misf_G4 → PAS_chr3_0386_misf_G5  (endoplasmic reticulum)

6474. PAS_chr3_0386_ERADM2_sec_Ubc6p_Ubc7p_Doa10p_complex
   PAS_chr3_0386_misf_G4 → PAS_chr3_0386_misf_G5  (endoplasmic reticulum)

6475. PAS_chr3_0386_cycle_accumulation
   PAS_chr3_0386_misf → PAS_chr3_0386_misf2  (endoplasmic reticulum)

6476. PAS chr3 0386 cycle accumulation sec acc kar2p complex (PAS_chr3_0386_cycle_accumulation_sec_acc_Kar2p_complex)
   100 ATP + 100 H2O + PAS_chr3_0386_misf2 → 100 ADP + 100 Phosphate + 100 H+ + PAS_chr3_0386_misfolding_acc  (endoplasmic reticulum)

6477. PAS chr3 0386 ERAD sec Dsk2p Rad23p Uba1p complex (PAS_chr3_0386_ERAD7C_sec_Dsk2p_Rad23p_Uba1p_complex)
   PAS_chr3_0386_misf_G6 → PAS_chr3_0386_misfolding  (cytoplasm)

6478. PAS_chr3_0386_degradation_misfolding_c
   PAS_chr3_0386_misfolding → PAS_chr3_0386_subunit  (cytoplasm)

6479. r_PAS_chr3_0386_subunit_degradation
   509 H2O + 509 ATP + PAS_chr3_0386_subunit → 509 H+ + 509 Phosphate + 13 L-Glutamine + 13 L-Glutamate + 509 ADP + 8 L-Methionine + 31 L-Serine + 23 L-Alanine + 13 L-Aspartate + 22 Glycine + 8 L-Asparagine + 16 L-Arginine + 9 L-Tryptophan + 34 L-Phenylalanine + 22 L-Lysine + 28 L-Tyrosine + 24 L-Threonine + 3 L-Cysteine + 62 L-Leucine + 7 L-Histidine + 21 L-Valine + 11 L-Proline + 25 L-Isoleucine  (cytoplasm)

6480. PAS_chr3_0386_COPII_TransM_ERGL1B_sec_Sec12p_Sar1p_Sec23p_Sec24p_Bet1p_Bos1p_complex Pre budding complex forming for soluble proteins (PAS_chr3_0386_COPII_TransM_ERGL1B_sec_Sec12p_Sar1p_Sec23p_Sec24p_Bet1p_Bos1p_complex)
   H2O + GTP + PAS_chr3_0386 → Phosphate + H+ + GDP + PAS_chr3_0386_COP_coated  (endoplasmic reticulum)

6481. PAS_chr3_0386_COPII_TransM_ERGL1B_sec_Sec12p_Sar1p_Shl23p_Lst1p_Bet1p_Bos1p_complex Pre budding complex forming for soluble proteins (PAS_chr3_0386_COPII_TransM_ERGL1B_sec_Sec12p_Sar1p_Shl23p_Lst1p_Bet1p_Bos1p_complex)
   H2O + GTP + PAS_chr3_0386 → Phosphate + H+ + GDP + PAS_chr3_0386_COP_coated  (endoplasmic reticulum)

6482. PAS_chr3_0386 Mature (PAS_chr3_0386_Mature)
   PAS_chr3_0386 → PAS_chr3_0386_mature  (Golgi)

6483. PAS_chr3_0402 folding into m (PAS_chr3_0402_folding_m)
   PAS_chr3_0402_peptide → PAS_chr3_0402_folding  (mitochondrion)

6484. PAS_chr3_0402 Misfolding (PAS_chr3_0402_misfold_m)
   PAS_chr3_0402_folding → PAS_chr3_0402_misfolding  (mitochondrion)

6485. PAS_chr3_0402 Misfolding (PAS_chr3_0402_degradation_misfolding_m)
   PAS_chr3_0402_misfolding → PAS_chr3_0402_subunit  (mitochondrion)

6486. PAS_chr3_0408 folding into m (PAS_chr3_0408_folding_m)
   PAS_chr3_0408_peptide → PAS_chr3_0408_folding  (mitochondrion)

6487. PAS_chr3_0408 Misfolding (PAS_chr3_0408_misfold_m)
   PAS_chr3_0408_folding → PAS_chr3_0408_misfolding  (mitochondrion)

6488. PAS_chr3_0408 Misfolding (PAS_chr3_0408_degradation_misfolding_m)
   PAS_chr3_0408_misfolding → PAS_chr3_0408_subunit  (mitochondrion)

6489. PAS_chr3_0409_degradation_misfolding_c
   PAS_chr3_0409_misfolding → PAS_chr3_0409_subunit  (cytoplasm)

6490. r_PAS_chr3_0409_subunit_degradation
   1111 H2O + 1111 ATP + PAS_chr3_0409_subunit → 1111 H+ + 1111 Phosphate + 21 L-Glutamine + 65 L-Glutamate + 1111 ADP + 15 L-Methionine + 74 L-Serine + 51 L-Alanine + 38 L-Aspartate + 61 Glycine + 39 L-Asparagine + 40 L-Arginine + 14 L-Tryptophan + 38 L-Phenylalanine + 51 L-Lysine + 15 L-Tyrosine + 57 L-Threonine + 10 L-Cysteine + 86 L-Leucine + 18 L-Histidine + 57 L-Valine + 39 L-Proline + 67 L-Isoleucine  (cytoplasm)

6491. PAS chr3 0409 OG M1 GLOG Golgi O linked manosylation I sec KTR complex (PAS_chr3_0409_GLOG_Golgi_O_linked_manosylation_I_sec_KTR_complex)
   4 GDP-D-mannose + PAS_chr3_0409_OG_M1 → 4 GDP + PAS_chr3_0409_OG_M1_GOG_G1  (Golgi)

6492. PAS_chr3_0409_OG_M1_GOG_G1 Mature (PAS_chr3_0409_Mature)
   PAS_chr3_0409_OG_M1_GOG_G1 → PAS_chr3_0409_OG_M1_GOG_G1_mature  (Golgi)

6493. PAS_chr3_0424 folding into m (PAS_chr3_0424_folding_m)
   PAS_chr3_0424_peptide → PAS_chr3_0424_folding  (mitochondrion)

6494. PAS_chr3_0424 Misfolding (PAS_chr3_0424_misfold_m)
   PAS_chr3_0424_folding → PAS_chr3_0424_misfolding  (mitochondrion)

6495. PAS_chr3_0424 Misfolding (PAS_chr3_0424_degradation_misfolding_m)
   PAS_chr3_0424_misfolding → PAS_chr3_0424_subunit  (mitochondrion)

6496. PAS_chr3_0425_degradation_misfolding_c
   PAS_chr3_0425_misfolding → PAS_chr3_0425_subunit  (cytoplasm)

6497. r_PAS_chr3_0425_subunit_degradation
   430 H2O + 430 ATP + PAS_chr3_0425_subunit → 430 H+ + 430 Phosphate + 23 L-Glutamine + 14 L-Glutamate + 430 ADP + 4 L-Methionine + 19 L-Serine + 10 L-Alanine + 19 L-Aspartate + 16 Glycine + 7 L-Asparagine + 15 L-Arginine + 6 L-Tryptophan + 28 L-Phenylalanine + 20 L-Lysine + 20 L-Tyrosine + 20 L-Threonine + 2 L-Cysteine + 28 L-Leucine + 16 L-Histidine + 24 L-Valine + 16 L-Proline + 25 L-Isoleucine  (cytoplasm)

6498. PAS chr3 0425 M8 GLNG Golgi N linked glycosylation I sec Och1p complex (PAS_chr3_0425_GLNG_Golgi_N_linked_glycosylation_I_sec_Och1p_complex)
   3 GDP-D-mannose + PAS_chr3_0425_M8 → 3 GDP + PAS_chr3_0425_M8_GNG_G1  (Golgi)

6499. PAS chr3 0425 M8 GLNG Golgi N linked glycosylation II sec MPOLI complex (PAS_chr3_0425_GLNG_Golgi_N_linked_glycosylation_II_sec_MPOLI_complex)
   5.4 GDP-D-mannose + PAS_chr3_0425_M8_GNG_G1 → 5.4 GDP + PAS_chr3_0425_M8_GNG_G2  (Golgi)

6500. PAS chr3 0425 M8 GLNG Golgi N linked glycosylation III sec MPoLII complex (PAS_chr3_0425_GLNG_Golgi_N_linked_glycosylation_III_sec_MPoLII_complex)
   18 GDP-D-mannose + PAS_chr3_0425_M8_GNG_G2 → 18 GDP + PAS_chr3_0425_M8_GNG_G3  (Golgi)

6501. PAS chr3 0425 M8 GLNG Golgi N linked glycosylation II sec Mnn2pA complex (PAS_chr3_0425_GLNG_Golgi_N_linked_glycosylation_II_sec_Mnn2pA_complex)
   0.6 GDP-D-mannose + PAS_chr3_0425_M8_GNG_G3 → 0.6 GDP + PAS_chr3_0425_M8_GNG_G4  (Golgi)

6502. PAS_chr3_0425_M8_GNG_G4 Mature (PAS_chr3_0425_Mature)
   PAS_chr3_0425_M8_GNG_G4 → PAS_chr3_0425_M8_GNG_G4_mature  (Golgi)

6503. PAS chr3 0425 M8 GLNG Golgi N linked glycosylation II sec Mnn2pB complex (PAS_chr3_0425_GLNG_Golgi_N_linked_glycosylation_II_sec_Mnn2pB_complex)
   0.6 GDP-D-mannose + PAS_chr3_0425_M8_GNG_G3 → 0.6 GDP + PAS_chr3_0425_M8_GNG_G4  (Golgi)

6504. PAS chr3 0425 M8 GLNG Golgi N linked glycosylation II sec Mnn2pC complex (PAS_chr3_0425_GLNG_Golgi_N_linked_glycosylation_II_sec_Mnn2pC_complex)
   0.6 GDP-D-mannose + PAS_chr3_0425_M8_GNG_G3 → 0.6 GDP + PAS_chr3_0425_M8_GNG_G4  (Golgi)

6505. PAS_chr3_0428_DSB_PDI_BIP_NEFS_complex Formation of folding complex with Kar2ATP and disulfide bond formation (PAS_chr3_0428_DSB_sec_BIP_NEFS_complex)
   2.475 ATP + 2.475 H2O + PAS_chr3_0428 → 2.475 ADP + 2.475 Phosphate + 2.475 H+ + PAS_chr3_0428_Kar2ATPcplx  (endoplasmic reticulum)

6506. PAS chr3 0428 DSB ERAD sec Dsk2p Rad23p Uba1p complex (PAS_chr3_0428_ERAD7C_sec_Dsk2p_Rad23p_Uba1p_complex)
   PAS_chr3_0428_DSB_misf_G6 → PAS_chr3_0428_misfolding  (cytoplasm)

6507. PAS_chr3_0428_degradation_misfolding_c
   PAS_chr3_0428_misfolding → PAS_chr3_0428_subunit  (cytoplasm)

6508. r_PAS_chr3_0428_subunit_degradation
   128 H2O + 128 ATP + PAS_chr3_0428_subunit → 128 H+ + 128 Phosphate + 3 L-Glutamine + 6 L-Glutamate + 128 ADP + 6 L-Methionine + 3 L-Serine + 6 L-Alanine + 9 L-Aspartate + 5 Glycine + 10 L-Asparagine + 5 L-Arginine + 2 L-Tryptophan + 3 L-Phenylalanine + 11 L-Lysine + 2 L-Tyrosine + 3 L-Threonine + 4 L-Cysteine + 8 L-Leucine + L-Histidine + 3 L-Valine + 10 L-Proline  (cytoplasm)

6509. PAS_chr3_0428_DSB Mature (PAS_chr3_0428_Mature)
   PAS_chr3_0428_DSB → PAS_chr3_0428_DSB_mature  (Golgi)

6510. PAS_chr3_0429 folding into m (PAS_chr3_0429_folding_m)
   PAS_chr3_0429_peptide → PAS_chr3_0429_folding  (mitochondrion)

6511. PAS_chr3_0429 Misfolding (PAS_chr3_0429_misfold_m)
   PAS_chr3_0429_folding → PAS_chr3_0429_misfolding  (mitochondrion)

6512. PAS_chr3_0429 Misfolding (PAS_chr3_0429_degradation_misfolding_m)
   PAS_chr3_0429_misfolding → PAS_chr3_0429_subunit  (mitochondrion)

6513. PAS_chr3_0434 folding into m (PAS_chr3_0434_folding_m)
   PAS_chr3_0434_peptide → PAS_chr3_0434_folding  (mitochondrion)

6514. PAS_chr3_0434 Misfolding (PAS_chr3_0434_misfold_m)
   PAS_chr3_0434_folding → PAS_chr3_0434_misfolding  (mitochondrion)

6515. PAS_chr3_0434 Misfolding (PAS_chr3_0434_degradation_misfolding_m)
   PAS_chr3_0434_misfolding → PAS_chr3_0434_subunit  (mitochondrion)

6516. PAS_chr3_0440_degradation_misfolding_c
   PAS_chr3_0440_misfolding → PAS_chr3_0440_subunit  (cytoplasm)

6517. r_PAS_chr3_0440_subunit_degradation
   717 H2O + 717 ATP + PAS_chr3_0440_subunit → 717 H+ + 717 Phosphate + 20 L-Glutamine + 22 L-Glutamate + 717 ADP + 19 L-Methionine + 34 L-Serine + 47 L-Alanine + 31 L-Aspartate + 44 Glycine + 24 L-Asparagine + 22 L-Arginine + 14 L-Tryptophan + 42 L-Phenylalanine + 27 L-Lysine + 15 L-Tyrosine + 25 L-Threonine + 5 L-Cysteine + 51 L-Leucine + 12 L-Histidine + 43 L-Valine + 20 L-Proline + 36 L-Isoleucine  (cytoplasm)

6518. PAS chr3 0440 M8 GLNG Golgi N linked glycosylation I sec Och1p complex (PAS_chr3_0440_GLNG_Golgi_N_linked_glycosylation_I_sec_Och1p_complex)
   2 GDP-D-mannose + PAS_chr3_0440_M8 → 2 GDP + PAS_chr3_0440_M8_GNG_G1  (Golgi)

6519. PAS chr3 0440 M8 GLNG Golgi N linked glycosylation II sec MPOLI complex (PAS_chr3_0440_GLNG_Golgi_N_linked_glycosylation_II_sec_MPOLI_complex)
   3.6 GDP-D-mannose + PAS_chr3_0440_M8_GNG_G1 → 3.6 GDP + PAS_chr3_0440_M8_GNG_G2  (Golgi)

6520. PAS chr3 0440 M8 GLNG Golgi N linked glycosylation III sec MPoLII complex (PAS_chr3_0440_GLNG_Golgi_N_linked_glycosylation_III_sec_MPoLII_complex)
   12 GDP-D-mannose + PAS_chr3_0440_M8_GNG_G2 → 12 GDP + PAS_chr3_0440_M8_GNG_G3  (Golgi)

6521. PAS chr3 0440 M8 GLNG Golgi N linked glycosylation II sec Mnn2pA complex (PAS_chr3_0440_GLNG_Golgi_N_linked_glycosylation_II_sec_Mnn2pA_complex)
   0.4 GDP-D-mannose + PAS_chr3_0440_M8_GNG_G3 → 0.4 GDP + PAS_chr3_0440_M8_GNG_G4  (Golgi)

6522. PAS_chr3_0440_M8_GNG_G4 Mature (PAS_chr3_0440_Mature)
   PAS_chr3_0440_M8_GNG_G4 → PAS_chr3_0440_M8_GNG_G4_mature  (Golgi)